Lactobacillus parabuchneri strain FAM23164 (Tjmoutinho/Lactobacillus): Pyrimidine metabolism
Organism: Lentilactobacillus parabuchneri
38 reactions and 37 genes.
The model file names no subsystems; reactions are grouped by the subsystem or pathway that their identifiers have in BiGG, VMH, KEGG or MetaCyc, so a group may be only a fragment of its pathway.

reaction | equation | compartment | EC | gene rule | PMID
ATP:CMP phosphotransferase | ATP + CMP + H+ <-> ADP + CDP | cytosol | 2.7.4.14, 2.7.4.25 | 152331_._30_._peg_._2425 | -
2'-Deoxycytidine diphosphate:oxidized-thioredoxin 2'-oxidoreductase | CDP + trdrd -> H2O + dCDP + trdox | cytosol | 1.17.4.1 | 152331_._30_._peg_._1204 and 152331_._30_._peg_._1917 and 152331_._30_._peg_._1918 | -
ATP:dCMP phosphotransferase | ATP + H+ + dCMP <-> ADP + dCDP | cytosol | 2.7.4.14, 2.7.4.25 | 152331_._30_._peg_._2425 | -
NADPH:oxidized-thioredoxin oxidoreductase | NADPH + H+ + trdox <-> NADP + trdrd | cytosol | 1.6.4.5, 1.8.1.9 | 152331_._30_._peg_._1966 or 152331_._30_._peg_._429 | -
2'-Deoxyuridine 5'-diphosphate:oxidized-thioredoxin 2'-oxidoreductase | UDP + trdrd -> H2O + dUDP + trdox | cytosol | 1.17.4.1 | 152331_._30_._peg_._1204 and 152331_._30_._peg_._1917 and 152331_._30_._peg_._1918 | -
ATP:dUMP phosphotransferase | ATP + H+ + dUMP <-> ADP + dUDP | cytosol | 2.7.4.4, 2.7.4.9 | 152331_._30_._peg_._2327 | -
2'-Deoxyuridine 5'-triphosphate:oxydized-thioredoxin 2'-oxidoreductase | CTP + trdrd -> H2O + dCTP + trdox | cytosol | 1.17.4.2 | - | -
dCMP aminohydrolase | H2O + H+ + dCMP -> NH3 + dUMP | cytosol | 3.5.4.12 | 152331_._30_._peg_._179 | -
ATP:deoxyuridine 5'-phosphotransferase | ATP + Deoxyuridine <-> ADP + H+ + dUMP | cytosol | 2.7.1.21 | 152331_._30_._peg_._46 | -
5,10-Methylenetetrahydrofolate:dUMP C-methyltransferase | 5-10-Methylenetetrahydrofolate + dUMP -> dTMP + Dihydrofolate | cytosol | 2.1.1.45 | 152331_._30_._peg_._2417 | -
ATP:thymidine 5'-phosphotransferase | ATP + Thymidine <-> ADP + H+ + dTMP | cytosol | 2.7.1.21 | 152331_._30_._peg_._46 | -
ATP:dTMP phosphotransferase | ATP + H+ + dTMP <-> ADP + dTDP | cytosol | 2.7.4.12, 2.7.4.13, 2.7.4.9 | 152331_._30_._peg_._1926 | -
(S)-Dihydroorotate amidohydrolase | H2O + S-Dihydroorotate <-> H+ + N-Carbamoyl-L-aspartate | cytosol | 3.5.2.3 | 152331_._30_._peg_._674 | -
ITP:cytidine 5'-phosphotransferase | ITP + Cytidine <-> CMP + H+ + IDP | cytosol | 2.7.1.48 | 152331_._30_._peg_._2425 | -
ITP:uridine 5'-phosphotransferase | ITP + Uridine <-> H+ + IDP + UMP | cytosol | 2.7.1.48 | 152331_._30_._peg_._2252 | -
GTP:uridine 5'-phosphotransferase | GTP + Uridine <-> GDP + H+ + UMP | cytosol | 2.7.1.48 | 152331_._30_._peg_._2252 | -
ATP:UMP phosphotransferase | ATP + H+ + UMP <-> ADP + UDP | cytosol | 2.7.4.14, 2.7.4.22, 2.7.4.4 | 152331_._30_._peg_._1662 or 152331_._30_._peg_._2327 | -
ATP:uridine 5'-phosphotransferase | ATP + Uridine <-> ADP + H+ + UMP | cytosol | 2.7.1.48 | 152331_._30_._peg_._2252 | -
GTP:cytidine 5'-phosphotransferase | GTP + Cytidine <-> GDP + CMP + H+ | cytosol | 2.7.1.-, 2.7.1.48 | 152331_._30_._peg_._2252 | -
UTP:L-glutamine amido-ligase (ADP-forming) | H2O + ATP + L-Glutamine + UTP -> ADP + Phosphate + L-Glutamate + CTP + 2 H+ | cytosol | 6.3.4.2 | 152331_._30_._peg_._1782 or 152331_._30_._peg_._167 | -
UTP:ammonia ligase(ADP-forming) | ATP + NH3 + UTP <-> ADP + Phosphate + CTP + 2 H+ | cytosol | 6.3.4.2 | 152331_._30_._peg_._1782 or 152331_._30_._peg_._167 | -
5-Methylcytosine aminohydrolase | H2O + H+ + 5-Methylcytosine -> NH3 + Thymine | cytosol | 3.5.4.1 | 152331_._30_._peg_._1331 | -
hydrogen-carbonate:L-glutamine amido-ligase (ADP-forming, carbamate-phosphorylating) | H2O + 2 ATP + L-Glutamine + H2CO3 -> 2 ADP + Phosphate + L-Glutamate + 2 H+ + Carbamoylphosphate | cytosol | 6.3.5.5 | (152331_._30_._peg_._2378 or 152331_._30_._peg_._677) and (152331_._30_._peg_._2379 or 152331_._30_._peg_._676) | -
Carbamoyl-phosphate:L-aspartate carbamoyltransferase | L-Aspartate + Carbamoylphosphate -> Phosphate + H+ + N-Carbamoyl-L-aspartate | cytosol | 2.1.3.2 | 152331_._30_._peg_._675 | -
ATP:cytidine 5'-phosphotransferase | ATP + Cytidine <-> ADP + CMP + H+ | cytosol | 2.7.1.-, 2.7.1.213, 2.7.1.48 | 152331_._30_._peg_._2252 | -
UTP:cytidine 5'-phosphotransferase | UTP + Cytidine <-> UDP + CMP + H+ | cytosol | 2.7.1.48 | 152331_._30_._peg_._2252 | -
Deoxycytidine aminohydrolase | H2O + H+ + Deoxycytidine -> NH3 + Deoxyuridine | cytosol | 3.5.4.14, 3.5.4.5 | 152331_._30_._peg_._2319 | -
deoxyuridine:orthophosphate 2-deoxy-D-ribosyltransferase | Phosphate + Deoxyuridine <-> Uracil + deoxyribose-1-phosphate | cytosol | 2.4.2.1, 2.4.2.23, 2.4.2.3 | 152331_._30_._peg_._1693 or 152331_._30_._peg_._1695 | -
uracil hydro-lyase (adding D-ribose 5-phosphate;pseudouridine-5'-phosphate-forming) | Uracil + ribose-5-phosphate -> H2O + Pseudouridine 5'-phosphate | cytosol | 3.2.-.-, 4.2.1.70 | (152331_._30_._peg_._1226 or 152331_._30_._peg_._2381) and 152331_._30_._peg_._2430 | -
UMP:diphosphate phospho-alpha-D-ribosyltransferase | Uracil + PRPP -> PPi + H+ + UMP | cytosol | 2.4.2.9 | 152331_._30_._peg_._2380 and 152331_._30_._peg_._41 | -
Uridine:phosphate alpha-D-ribosyltransferase | Phosphate + Uridine <-> Uracil + Ribose 1-phosphate | cytosol | 2.4.2.2, 2.4.2.3 | 152331_._30_._peg_._1695 | -
Cytidine:orthophosphate alpha-D-ribosyltransferase | Phosphate + Cytidine <-> Cytosine + Ribose 1-phosphate | cytosol | 2.4.2.2 | 152331_._30_._peg_._1695 | -
Cytosine aminohydrolase | H2O + H+ + Cytosine -> NH3 + Uracil | cytosol | 3.5.4.1 | 152331_._30_._peg_._1331 | -
(S)-dihydroorotate:fumarate oxidoreductase | O2 + S-Dihydroorotate -> H2O2 + Orotate | cytosol | 1.3.3.1, 1.3.98.1 | 152331_._30_._peg_._546 | -
Orotidine-5'-phosphate:diphosphate phospho-alpha-D-ribosyl-transferase | PRPP + Orotate -> PPi + H+ + Orotidylic acid | cytosol | 2.4.2.10 | 152331_._30_._peg_._547 or 152331_._30_._peg_._557 | -
orotidine-5'-phosphate carboxy-lyase (UMP-forming) | H+ + Orotidylic acid -> CO2 + UMP | cytosol | 4.1.1.23 | 152331_._30_._peg_._548 | -
Cytidine aminohydrolase | H2O + H+ + Cytidine -> NH3 + Uridine | cytosol | 3.5.4.5 | 152331_._30_._peg_._2319 | -
dUTP nucleotidohydrolase | H2O + dUTP -> PPi + 2 H+ + dUMP | cytosol | 3.6.1.19, 3.6.1.23 | 152331_._30_._peg_._1894 or (152331_._30_._peg_._1038 or 152331_._30_._peg_._1039) | -

Genes: 152331_._30_._peg_._2425, 152331_._30_._peg_._548, 152331_._30_._peg_._1331, 152331_._30_._peg_._179, 152331_._30_._peg_._547, 152331_._30_._peg_._557, 152331_._30_._peg_._674, 152331_._30_._peg_._2252, 152331_._30_._peg_._46, 152331_._30_._peg_._1226, 152331_._30_._peg_._2381, 152331_._30_._peg_._2430, 152331_._30_._peg_._2380, 152331_._30_._peg_._41, 152331_._30_._peg_._1782, 152331_._30_._peg_._167, 152331_._30_._peg_._675, 152331_._30_._peg_._2378, 152331_._30_._peg_._677, 152331_._30_._peg_._2379, 152331_._30_._peg_._676, 152331_._30_._peg_._1695, 152331_._30_._peg_._2327, 152331_._30_._peg_._2319, 152331_._30_._peg_._546, 152331_._30_._peg_._1204, 152331_._30_._peg_._1917, 152331_._30_._peg_._1918, 152331_._30_._peg_._1662, 152331_._30_._peg_._1693, 152331_._30_._peg_._1894, 152331_._30_._peg_._1038, 152331_._30_._peg_._1039, 152331_._30_._peg_._1926, 152331_._30_._peg_._1966, 152331_._30_._peg_._429, 152331_._30_._peg_._2417